Pathway: Glycerolipid metabolism - Thermococcus sp. 4557
KEGG pathway the00561
Organism: Thermococcus sp. 4557 (Prokaryotes > Archaea > Methanobacteriota > Thermococcus)
Projected from a reference pathway through KEGG orthologs, so not all of it need apply to this organism.
Class: Metabolism > Lipid metabolism

[Reactions]
  Glycerol => sn-Glycerol 3-phosphate. ATP + Glycerol <=> ADP + sn-Glycerol 3-phosphate (R00847, EC 2.7.1.30). Catalysed by glycerol kinase: GQS_01405, glpK (GQS_03870).
  D-Glycerate => 2-Phospho-D-glycerate. D-Glycerate + ATP <=> 2-Phospho-D-glycerate + ADP (R08572, EC 2.7.1.165). Catalysed by glycerate 2-kinase: GQS_09580.
